A KEGG organism pathway
Organism: Geobacillus sp. WCH70 (Prokaryotes > Bacteria > Bacilli > Geobacillus)
The steps and any description are KEGG's general ones. This genome's genes are matched to them by orthology.

Reactions
* L-Methionine => S-Adenosyl-L-methionine. Orthophosphate + Diphosphate + S-Adenosyl-L-methionine <=> ATP + L-Methionine + H2O (R00177, EC 2.5.1.6). Catalysed by S-adenosylmethionine synthetase: GWCH70_2777.
* 3-Dehydroshikimate => 3,5-Dehydroshikimate. 3-Dehydroshikimate + NADP+ <=> 3,5-Dehydroshikimate + NADPH + H+ (R12885, EC 1.1.1.25). Catalysed by shikimate dehydrogenase: GWCH70_2458.

Compounds on the reference map, across all species
S-Adenosyl-L-methionine; Acetyl-CoA; Oxaloacetate; L-Aspartate; L-Methionine; Phosphoenolpyruvate; L-Tryptophan; L-Phenylalanine; L-Tyrosine; Malonyl-CoA; Anthranilate; Agmatine; p-Coumaroyl-CoA; Chorismate; Prephenate; Caffeoyl-CoA; Geranylgeranyl diphosphate; Feruloyl-CoA; trans-Cinnamate; trans,trans-Farnesyl diphosphate; Indole; Shikimate; Coniferyl alcohol; Squalene; Bergaptol; Xanthotoxol; (S)-2,3-Epoxysqualene; 1-O-Galloyl-beta-D-glucose; 3-(2-Hydroxyphenyl)propanoate; Gallate; Scopolin; Bergapten; Scopoletin; trans-2-Hydroxycinnamate; Xanthotoxin; Isopimpinellin; Dihydrocoumarin; 3-Dehydroshikimate; 5-Hydroxyxanthotoxin; Indoleglycerol phosphate; p-Coumaroylagmatine; Pentagalloylglucose; DIMBOA-glucoside; trans-beta-D-Glucosyl-2-hydroxycinnamate; Nicotianamine; (+)-Pinoresinol; cis-2-Hydroxycinnamate; cis-beta-D-Glucosyl-2-hydroxycinnamate; Coumarin; Zeaxanthin; Dronabinol; Cannabidiol; Gramine; Hordatine A; Hordatine B; Crocetin; Crocin; beta-Amyrin; Echinocystic acid; Ginsenoside Rg1; Quillaic acid; Angelicin; Esculetin; Fraxetin; Marmesin; Psoralen; Scoparone; Umbelliferone; Deoxypodophyllotoxin; Dihydroanhydropodorhizol; Lariciresinol; Matairesinol; Cannabidiolic acid; Podophyllotoxin; 3-Hydroxyindolin-2-one; Indolin-2-one; 2'-Deoxymugineic acid; 3''-Deamino-3''-oxonicotianamine; Mugineic acid; 3-Epihydroxymugineic acid; 3-Epihydroxy-2'-deoxymugineic acid; HBOA; DIBOA; DIBOA-glucoside; Picrocrocin; Safranal; Oleanolic acid; trans-Crocetin (beta-D-glucosyl) (beta-D-gentibiosyl) ester; TRIBOA-glucoside; Isoscopoletin; Osthenol; Demethylsuberosin; Secoisolariciresinol; Feruloylagmatine; (+)-Columbianetin; Crocetin dialdehyde; (3S)-3-Hydroxycyclocitral; Dammarenediol-II; beta-D-Glucosyl crocetin; Bis(beta-D-glucosyl) crocetin; beta-D-Gentiobiosyl crocetin; Cannabigerolate; 3,5,7-Trioxododecanoyl-CoA; 2,4-Dihydroxy-6-pentylbenzoate; (-)-Lariciresinol; (-)-Pinoresinol; (+)-Secoisolariciresinol; Ginsenoside Rb1; Protopanaxadiol; Protopanaxatriol; Ginsenoside Rd; Ginsenoside Rg3; Ginsenoside F2; Ginsenoside F1; beta-Citraurin; Bursehernin; (-)-5'-Demethylyatein; Pluviatolide; 6-Hydroxyferuloyl-CoA; 3-(Aminomethyl)indole; (1H-Indol-3-yl)-N-methylmethanamine; Delta9-Tetrahydrocannabinolate; Sideretin; 2,4-Dihydroxycinnamoyl-CoA; Ginsenoside C-K; (20S)-Ginsenoside Rh2; Ginsenoside Rh1; Bergamottin; Epoxybergamottin; 6',7'-Dihydroxybergamottin; 3,5-Dehydroshikimate; 5,8-Dihydroxypsoralen; 8-Hydroxybergapten; 6,7,8-Trihydroxycoumarin; Quillaic acid 3-O-beta-D-glucuronide; Quillaic acid 3-O-beta-D-galactosyl-1,2-beta-D-glucuronide; Quillaic acid 3-O-beta-D-xylosyl-1,3-(beta-D-galactosyl-1,2)-beta-D-glucuronide; Quillaic acid 3-O-alpha-L-rhamnosyl-1,3-(beta-D-galactosyl-1,2)-beta-D-glucuronide; Quillaic acid 3-O-beta-D-xylosyl-1,3-(beta-D-galactosyl-1,2)-beta-D-glucuronide-28-O-beta-D-fucoside; Quillaic acid 3-O-alpha-L-rhamnosyl-1,3-(beta-D-galactosyl-1,2)-beta-D-glucuronide-28-O-beta-D-fucoside; Quillaic acid 3-O-beta-D-xylosyl-1,3-(beta-D-galactosyl-1,2)-beta-D-glucuronide-28-O-alpha-L-rhamnosyl-1,2-beta-D-fucoside; Quillaic acid 3-O-alpha-L-rhamnosyl-1,3-(beta-D-galactosyl-1,2)-beta-D-glucuronide-28-O-alpha-L-rhamnosyl-1,2-beta-D-fucoside; Quillaic acid 3-O-beta-D-xylosyl-1,3-(beta-D-galactosyl-1,2)-beta-D-glucuronide-28-O-beta-D-xylosyl-1,4-alpha-L-rhamnosyl-1,2-beta-D-fucoside; Quillaic acid 3-O-alpha-L-rhamnosyl-1,3-(beta-D-galactosyl-1,2)-beta-D-glucuronide-28-O-beta-D-xylosyl-1,4-alpha-L-rhamnosyl-1,2-beta-D-fucoside; Quillaic acid 3-O-beta-D-xylosyl-1,3-(beta-D-galactosyl-1,2)-beta-D-glucuronide-28-O-beta-D-xylosyl-1,3-beta-D-xylosyl-1,4-alpha-L-rhamnosyl-1,2-beta-D-fucoside; Quillaic acid 3-O-alpha-L-rhamnosyl-1,3-(beta-D-galactosyl-1,2)-beta-D-glucuronide-28-O-beta-D-xylosyl-1,3-beta-D-xylosyl-1,4-alpha-L-rhamnosyl-1,2-beta-D-fucoside; Quillaic acid 3-O-beta-D-xylosyl-1,3-(beta-D-galactosyl-1,2)-beta-D-glucuronide-28-O-beta-D-apiosyl-1,3-beta-D-xylosyl-1,4-alpha-L-rhamnosyl-1,2-beta-D-fucoside; Quillaic acid 3-O-alpha-L-rhamnosyl-1,3-(beta-D-galactosyl-1,2)-beta-D-glucuronide-28-O-beta-D-apiosyl-1,3-beta-D-xylosyl-1,4-alpha-L-rhamnosyl-1,2-beta-D-fucoside; Quillaic acid 3-O-beta-D-xylosyl-1,3-(beta-D-galactosyl-1,2)-beta-D-glucuronide 28-O-beta-D-apiosyl-1,3-beta-D-xylosyl-1,4-(beta-D-glucosyl-1,3)-alpha-L-rhamnosyl-1,2-(alpha-L-rhamnosyl-1,3)-4-O-acetyl-beta-D-fucoside

The pathway described above: Biosynthesis of various plant secondary metabolites - Geobacillus sp. WCH70
KEGG pathway gwc00999
Class: Metabolism > Biosynthesis of other secondary metabolites

Related pathways
* Glycolysis / Gluconeogenesis; Citrate cycle (TCA cycle); Cysteine and methionine metabolism; Phenylalanine, tyrosine and tryptophan biosynthesis; Terpenoid backbone biosynthesis
